NAD Metabolism in an organism or community that the file does not name
Subsystem of SRR9220159.asm1 (Gibbons-Lab/2021_microbiome_course_data), a genome-scale metabolic model of an organism or community that the file does not name. It holds 6 reactions and 6 genes.
The model file names no subsystems; reactions are grouped by the subsystem or pathway that their identifiers have in BiGG, VMH, KEGG or MetaCyc, so a group may be only a fragment of its pathway.

1. Deamino-NAD+ nucleotidohydrolase (DNADDP), EC 3.6.1.22, 3.6.1.9
   Deamino-NAD+ + H2O → AMP + 2 H+ + Nicotinate D-ribonucleotide  (cytosol)
   Genes: k141_204_18

2. 5'-nucleotidase (NT5C), EC 3.1.3.-, 3.1.3.5
   H2O + Nicotinate D-ribonucleotide → Nicotinate D-ribonucleoside + Phosphate  (cytosol)
   Genes: k141_211_83 or k141_60_18

3. Nicotinate-mononucleotide adenylyltransferase (NADS2), EC 6.3.5.1
   ATP + Deamino-NAD+ + L-Glutamine + H2O → AMP + L-Glutamate + H+ + NAD+ + Diphosphate  (cytosol)
   Genes: k141_258_57

4. Nicotinamide ribonucleotide phosphohydrolase (NMNHYD), EC 3.1.3.-, 3.1.3.5
   H2O + NMN → Phosphate + N Ribosylnicotinamide  (cytosol)
   Genes: k141_211_83 or k141_60_18

5. Purine nucleoside phosphorylase (PNP), EC 2.4.2.1
   Phosphate + N Ribosylnicotinamide ⇌ H+ + Nicotinamide + Alpha-D-Ribose 1-phosphate  (cytosol)
   Genes: k141_253_49 or k141_53_7

6. Nucleotide phosphatase (NP1), EC 2.4.2.1
   H+ + Nicotinate + Alpha-D-Ribose 1-phosphate → Nicotinate D-ribonucleoside + Phosphate  (cytosol)
   Genes: k141_53_7

Genes: k141_204_18, k141_258_57, k141_211_83, k141_60_18, k141_53_7, k141_253_49